Starch and sucrose metabolism in Campylobacter coli
Subsystem of 195.3313 (emmamglass/Bacterial_Pathogens_GENRE_Database), a genome-scale metabolic model of Campylobacter coli. It holds 5 reactions and 5 genes.
The model file names no subsystems; reactions are grouped by the subsystem or pathway that their identifiers have in BiGG, VMH, KEGG or MetaCyc, so a group may be only a fragment of its pathway.
Gene identifiers with a prefix, such as ecas:ECBG_00066, appear to be sequence matches in KEGG and can belong to other species.

1. D-xylose xylohydrolase (rxn15194_c), EC 3.2.1.37
   H2O → beta-D-Xylose  (cytosol)
   Genes: ecas:ECBG_00066 or hol:HORIV_58920

2. UDP glucuronic epimerase (rxn38824_c), EC 5.1.3.6
   UDPglucuronate ⇌ UDPgalacturonate  (cytosol)
   Genes: deo:CAY53_10930

3. UDP-glucose:glycogen 4-alpha-D-glucosyltransferase (rxn05800_c), EC 2.4.1.11, 2.4.1.12, 2.4.1.168
   UDP → UDP-glucose  (cytosol)
   Genes: ddo:I597_1529

4. Maltose-6'-phosphate 6-phosphoglucohydrolase (rxn15075_c), EC 3.2.1.122
   maltose-6-phosphate + H2O ⇌ ALPHA-D-GLUCOSE + 6-O-phosphonato-alpha-D-glucopyranose  (cytosol)
   Genes: elp:P12B_c3817

5. Alpha,Alpha-Trehalose-6-Phosphate Phosphoglucohydrolase (rxn15073_c), EC 3.2.1.122
   Trehalose 6-phosphate + H2O ⇌ ALPHA-D-GLUCOSE + 6-O-phosphonato-alpha-D-glucopyranose  (cytosol)
   Genes: elp:P12B_c3817

Genes: ecas:ECBG_00066, hol:HORIV_58920, deo:CAY53_10930, ddo:I597_1529, elp:P12B_c3817